A KEGG organism pathway
Organism: Georgenia phoenicis (Prokaryotes > Bacteria > Actinomycetota > Georgenia)
Genes are placed on KEGG's reference pathway by orthology. The organism may not use every step.
Only part of this genome's gene assignments is listed here.

## Reactions
  L-Glutamate => L-Glutamyl-tRNA(Glu). tRNA(Glu) + L-Glutamate + ATP <=> L-Glutamyl-tRNA(Glu) + Diphosphate + AMP (R05578, EC 6.1.1.17). Catalysed by glutamyl-tRNA synthetase: gltX (AA0005_06335).
  6-(Hydroxymethyl)-7,8-dihydropterin => Dihydropteroate. 6-(Hydroxymethyl)-7,8-dihydropterin + 4-Aminobenzoate <=> Dihydropteroate + H2O (R03066, EC 2.5.1.15). Catalysed by dihydropteroate synthase: folP (AA0005_03385).
  6-Hydroxymethyl-7,8-dihydropterin diphosphate => Dihydropteroate. 6-Hydroxymethyl-7,8-dihydropterin diphosphate + 4-Aminobenzoate <=> Diphosphate + Dihydropteroate (R03067, EC 2.5.1.15). Catalysed by dihydropteroate synthase: folP.
  Orotate + 5-Phospho-alpha-D-ribose 1-diphosphate => Orotidine 5'-phosphate. Orotidine 5'-phosphate + Diphosphate <=> Orotate + 5-Phospho-alpha-D-ribose 1-diphosphate (R01870, EC 2.4.2.10). Catalysed by orotate phosphoribosyltransferase: pyrE (AA0005_02705).
  D-Ribose 5-phosphate + D-Glyceraldehyde 3-phosphate + L-Glutamine => Pyridoxal phosphate. D-Ribose 5-phosphate + D-Glyceraldehyde 3-phosphate + L-Glutamine <=> Pyridoxal phosphate + L-Glutamate + 3 H2O + Orthophosphate (R10089, EC 4.3.3.6). Catalysed by pyridoxal 5'-phosphate synthase pdxS subunit: pdxS (AA0005_09365).
  Enzyme N6-(dihydrolipoyl)lysine <=> Enzyme N6-(lipoyl)lysine. Enzyme N6-(dihydrolipoyl)lysine + NAD+ <=> Enzyme N6-(lipoyl)lysine + NADH + H+ (R07618, EC 1.8.1.4). Catalysed by dihydrolipoyl dehydrogenase: lpdA (AA0005_08805).
  L-Methionine => S-Adenosyl-L-methionine. Orthophosphate + Diphosphate + S-Adenosyl-L-methionine <=> ATP + L-Methionine + H2O (R00177, EC 2.5.1.6). Catalysed by S-adenosylmethionine synthetase: metK (AA0005_10605).

This pathway is Biosynthesis of cofactors - Georgenia phoenicis.
KEGG pathway gpe01240
Class: Pathway map
